One subsystem of blankName (saracardoso/Metabolic_Models), a genome-scale metabolic model of Homo sapiens: 572 reactions and 55 genes (part 1 of 4).

1. uptake of 1-OH-midazolam-glucuronide into hepatocytes
   1'-OH-midazolam-glucuronide [extracellular] -> 1'-OH-midazolam-glucuronide [cytosol]
   Evidence: PMID 17498391 Closed in the default model.

2. beta oxidation of 3-S-hydroxy-pravastatin-CoA to tatranor-CoA derivative in hepatocytes, mitochondria, EC 1.3.99.-, 4.2.1.17, 1.1.1.211, 2.3.1.16
   2 CoA + 2 FAD + 2 H2O + 2 NAD+ + 3'-S-hydroxy-pravastatin-CoA -> 2 acetyl-CoA + 2 FADH2 + 2 H+ + 2 NADH + O2 + 3'-S-hydroxy-pravastatin-tetranor-CoA  (mitochondria)
   Genes: ACADVL or HADHA or HADHB
   Evidence: PMID 1680649

3. 3HPVSTETCOAitm
   3'-S-hydroxy-pravastatin-tetranor-CoA [mitochondria] <-> 3'-S-hydroxy-pravastatin-tetranor-CoA [cytosol]

4. 3HPVSTEThc
   H2O + 3'-S-hydroxy-pravastatin-tetranor-CoA -> CoA + H+ + 3'-S-hydroxy-pravastatin-tetranor  (cytosol)

5. efflux of 3-S-hydroxy-pravastatin-tetranor into bile
   ATP [cytosol] + H2O [cytosol] + 3'-S-hydroxy-pravastatin-tetranor [cytosol] -> ADP [cytosol] + H+ [cytosol] + Pi [cytosol] + 3'-S-hydroxy-pravastatin-tetranor [extracellular]
   Genes: ABCC2 or ABCB11 or ABCG2
   Evidence: PMID 16714062, 17177112 Closed in the default model.

6. exit of 3-S-hydroxy-pravastatin-tetranor into hepatic vein
   3'-S-hydroxy-pravastatin-tetranor [cytosol] <-> 3'-S-hydroxy-pravastatin-tetranor [extracellular]
   Evidence: PMID 1680649, 11192473, 9804052, 16714062, 18563955

7. formation of 3-methoxy-acetaminophen in hepatocytes
   SAM + 3-hydroxy-acetaminophen -> H+ + SAH + 3-methoxy-acetaminophen  (cytosol)
   Evidence: PMID 6705983, 3936286, 12418493 Closed in the default model.

8. sulphation of 3-methoxy-acetaminophen in hepatocytes
   PAPS + SAH + 3-methoxy-acetaminophen -> PAP + SAM + sulphate-conjugate-3-methoxy-acetaminophen  (cytosol)
   Evidence: PMID 1026559, 11215692 Closed in the default model.

9. efflux of sulphate-conjugate-3-methoxy-acetaminophen into hepatic vein
   ATP [cytosol] + H2O [cytosol] + sulphate-conjugate-3-methoxy-acetaminophen [cytosol] -> ADP [cytosol] + H+ [cytosol] + Pi [cytosol] + sulphate-conjugate-3-methoxy-acetaminophen [extracellular]
   Evidence: PMID 1026559, 11215692 Closed in the default model.

10. 3MEACMPitr
   3-methoxy-acetaminophen [cytosol] -> 3-methoxy-acetaminophen [endoplasmic reticulum] Closed in the default model.

11. glucuronidation of 3-methoxy-acetaminophen in hepatocytes, EC 2.4.1.17
   SAH + UDP-glucuronate + 3-methoxy-acetaminophen -> SAM + UDP + glucuronide-conjugate of 3-methoxy-acetaminophen  (endoplasmic reticulum)
   Genes: UGT1A6 or UGT1A9 or UGT1A1
   Evidence: PMID 1026559, 11215692 Closed in the default model.

12. efflux of 3-OH-acetaminophen into hepatic vein
   ATP [cytosol] + H2O [cytosol] + 3-hydroxy-acetaminophen [cytosol] -> ADP [cytosol] + H+ [cytosol] + Pi [cytosol] + 3-hydroxy-acetaminophen [extracellular]
   Evidence: PMID 1026559, 11215692 Closed in the default model.

13. oxidation of 3-alpha-iso-pravastatin to 5,6-epoxy-3-alpha-iso-pravastatin in hepatocytes, EC 1.14.13.-
   H+ + NADPH + O2 + 3-alpha-iso-pravastatin -> H2O + NADP+ + 5,6-epoxy-3-alpha-iso-pravastatin  (endoplasmic reticulum)
   Genes: CYP3A4
   Evidence: PMID 9929499, 1680649, 9804052, 11192474 Closed in the default model.

14. 56EPPVSitr
   5,6-epoxy-3-alpha-iso-pravastatin [endoplasmic reticulum] -> 5,6-epoxy-3-alpha-iso-pravastatin [cytosol] Closed in the default model.

15. efflux of 5,6-epoxy-3-alpha-iso-pravastatin into bile
   ATP [cytosol] + H2O [cytosol] + 5,6-epoxy-3-alpha-iso-pravastatin [cytosol] -> ADP [cytosol] + H+ [cytosol] + Pi [cytosol] + 5,6-epoxy-3-alpha-iso-pravastatin [extracellular]
   Genes: ABCC2 or ABCB11 or ABCG2
   Evidence: PMID 16714062, 17177112 Closed in the default model.

16. exit of 5,6-epoxy-3-alpha-iso-pravastatin into hepatic vein
   5,6-epoxy-3-alpha-iso-pravastatin [cytosol] -> 5,6-epoxy-3-alpha-iso-pravastatin [extracellular]
   Evidence: PMID 1680649, 11192473, 9804052, 16714062, 18563955 Closed in the default model.

17. exit of 5-hydroxy-fluvastatin-glucuronide into hepatic vein for excretion in urine
   5-hydroxy-fluvastatin-glucuronide [cytosol] -> 5-hydroxy-fluvastatin-glucuronide [extracellular]
   Evidence: PMID 8104114, 11368292 Closed in the default model.

18. conversion of 6-beta-carboxy simvastatin lactone to acid form, EC 3.1.1.2
   H2O + 6'-beta-carboxy-simvastatin-lactone form -> H+ + 6'-beta-carboxy-simvastatin-acid form  (cytosol)
   Genes: PON3
   Evidence: PMID 1976071, 9321523 Closed in the default model.

19. efflux of 6-beta-carboxy-simvastatin-acid form into bile
   ATP [cytosol] + H2O [cytosol] + 6'-beta-carboxy-simvastatin-acid form [cytosol] -> ADP [cytosol] + H+ [cytosol] + Pi [cytosol] + 6'-beta-carboxy-simvastatin-acid form [extracellular] Closed in the default model.

20. uptake of 6-beta-hydroxy-lovastatin by hepatocytes
   6'-beta-hydroxy-lovastatin lactone form [extracellular] -> 6'-beta-hydroxy-lovastatin lactone form [cytosol]
   Evidence: PMID 16714062, 19785645 Closed in the default model.

21. conversion of lactone form of 6-beta-hydroxy-lovastatin to acid form, EC 3.1.1.2
   H2O + 6'-beta-hydroxy-lovastatin lactone form -> H+ + 6'-beta-hydroxy-lovastatin-acid form  (cytosol)
   Genes: PON3
   Evidence: PMID 7905377 Closed in the default model.

22. acid catalyzed rearrangement of 6-beta-hydroxy-lovastatin-acid form
   6'-beta-hydroxy-lovastatin-acid form -> 3'-hydroxy-iso-delta-4',5'-hydroxy acid form of lovastatin  (cytosol)
   Evidence: PMID 7905377 Closed in the default model.

23. release of 3-hydroxy-iso-delta-4,5-hydroxy acid form of lovastatin into bile
   ATP [cytosol] + H2O [cytosol] + 3'-hydroxy-iso-delta-4',5'-hydroxy acid form of lovastatin [cytosol] -> ADP [cytosol] + H+ [cytosol] + Pi [cytosol] + 3'-hydroxy-iso-delta-4',5'-hydroxy acid form of lovastatin [extracellular]
   Genes: ABCB1 Closed in the default model.

24. conversion of 6-beta-hydroxy-methyl simvastatin lactone to acid form, EC 3.1.1.2
   H2O + 6'-beta-hydroxy-methyl-simvastatin-lactone form -> H+ + 6'-beta-hydroxy-methyl-simvastatin-acid form  (cytosol)
   Genes: PON3
   Evidence: PMID 1976071, 9321523 Closed in the default model.

25. efflux of 6-beta-hydroxy-methyl-simvastatin-acid into bile
   ATP [cytosol] + H2O [cytosol] + 6'-beta-hydroxy-methyl-simvastatin-acid form [cytosol] -> ADP [cytosol] + H+ [cytosol] + Pi [cytosol] + 6'-beta-hydroxy-methyl-simvastatin-acid form [extracellular] Closed in the default model.

26. uptake of 6-exomethylene-lovastatin by hepatocytes
   6'-exomethylene-lovastatin lactone form [extracellular] -> 6'-exomethylene-lovastatin lactone form [cytosol]
   Evidence: PMID 16714062, 19785645 Closed in the default model.

27. conversion of lactone form of 6-exomethylene-lovastatin to acid form, EC 3.1.1.2
   H2O + 6'-exomethylene-lovastatin lactone form -> H+ + 6'-exomethylene-lovastatin-acid form  (cytosol)
   Genes: PON3
   Evidence: PMID 9929499, 15772423, 1929403 Closed in the default model.

28. release of 6-exomethylene-lovastatin-acid form into bile
   ATP [cytosol] + H2O [cytosol] + 6'-exomethylene-lovastatin-acid form [cytosol] -> ADP [cytosol] + H+ [cytosol] + Pi [cytosol] + 6'-exomethylene-lovastatin-acid form [extracellular]
   Genes: ABCB1 Closed in the default model.

29. exit of 6-hydroxy-fluvastatin-glucuronide into hepatic vein for excretion in urine
   6-hydroxy-fluvastatin-glucuronide [cytosol] -> 6-hydroxy-fluvastatin-glucuronide [extracellular]
   Evidence: PMID 8104114, 11368292 Closed in the default model.

30. efflux of 6-hydroxy-fluvastatin into bile for excretion into faeces
   ATP [cytosol] + H2O [cytosol] + 6-hydroxy-fluvastatin [cytosol] -> ADP [cytosol] + H+ [cytosol] + Pi [cytosol] + 6-hydroxy-fluvastatin [extracellular] Closed in the default model.

31. oxidation of 3-alpha-iso-pravastatin to 7-hydroxy-3-alpha-iso-pravastatin in hepatocytes, EC 1.14.13.-
   H+ + NADPH + O2 + 3-alpha-iso-pravastatin -> H2O + NADP+ + 7-hydroxy-3-alpha-iso-pravastatin  (endoplasmic reticulum)
   Genes: CYP3A4
   Evidence: PMID 9929499, 1680649, 9804052, 11192474 Closed in the default model.

32. 7HPVSitr
   7-hydroxy-3-alpha-iso-pravastatin [endoplasmic reticulum] -> 7-hydroxy-3-alpha-iso-pravastatin [cytosol] Closed in the default model.

33. efflux of 7-hydroxy-3-alpha-iso-pravastatin into bile
   ATP [cytosol] + H2O [cytosol] + 7-hydroxy-3-alpha-iso-pravastatin [cytosol] -> ADP [cytosol] + H+ [cytosol] + Pi [cytosol] + 7-hydroxy-3-alpha-iso-pravastatin [extracellular]
   Genes: ABCC2 or ABCB11 or ABCG2
   Evidence: PMID 16714062, 17177112 Closed in the default model.

34. exit of 7-hydroxy-3-alpha-iso-pravastatin into hepatic vein
   7-hydroxy-3-alpha-iso-pravastatin [cytosol] -> 7-hydroxy-3-alpha-iso-pravastatin [extracellular]
   Evidence: PMID 1680649, 11192473, 9804052, 16714062, 18563955 Closed in the default model.

35. uptake of allopurinol by the enterocytes
   H+ [extracellular] + allopurinol [extracellular] -> H+ [cytosol] + allopurinol [cytosol]
   Genes: SLC28A3
   Evidence: PMID 17655371 Closed in the default model.

36. oxidation of allopurinol to oxypurinol in hepatocytes, EC 1.17.3.2, 1.2.3.1
   H2O + O2 + allopurinol -> H2O2 + oxypurinol  (cytosol)
   Genes: AOX1 or XDH
   Evidence: PMID 17655371

37. conjugation of oxypurinol to oxypurinol-1-riboside
   oxypurinol + udp-ribose -> H+ + UDP + oxypurinol-1-riboside  (cytosol)
   Evidence: PMID 17655371 Closed in the default model.

38. release of oxypurinol-1-riboside into hepatic vein
   oxypurinol-1-riboside [cytosol] -> oxypurinol-1-riboside [extracellular]
   Evidence: PMID 17655371 Closed in the default model.

39. conjugation of oxypurinol to oxypurinol-7-riboside
   oxypurinol + udp-ribose -> H+ + UDP + oxypurinol-7-riboside  (cytosol)
   Evidence: PMID 17655371 Closed in the default model.

40. release of oxypurinol-7-riboside into hepatic vein
   oxypurinol-7-riboside [cytosol] -> oxypurinol-7-riboside [extracellular]
   Evidence: PMID 17655371 Closed in the default model.

41. release of oxypurinol into portal blood
   H+ [cytosol] + oxypurinol [cytosol] <-> H+ [extracellular] + oxypurinol [extracellular]
   Evidence: PMID 17655371

42. uptake of oxypurinol by hepatocytes
   oxypurinol [extracellular] -> oxypurinol [cytosol]
   Genes: SLC22A7
   Evidence: PMID 17655371 Closed in the default model.

43. uptake of allopurinol by the hepatocytes
   allopurinol [extracellular] <-> allopurinol [cytosol]
   Genes: SLC22A7
   Evidence: PMID 17655371

44. uptake of allopurinol by the enterocytes
   Na+ [extracellular] + allopurinol [extracellular] -> Na+ [cytosol] + allopurinol [cytosol]
   Genes: SLC28A2 or SLC28A1 or SLC28A3
   Evidence: PMID 14625347, 17722647 Closed in the default model.

45. efflux of AM1Ac-cyclosporine into hepatic vein
   AM1Ac (cyclosporine) [cytosol] -> AM1Ac (cyclosporine) [extracellular]
   Evidence: PMID 1788988, 8361996, 8595701, 3276417 Closed in the default model.

46. efflux of AM1c-glucuronide into bile
   ATP [cytosol] + H2O [cytosol] + AM1c-glucuronide (cyclosporine) [cytosol] -> ADP [cytosol] + H+ [cytosol] + Pi [cytosol] + AM1c-glucuronide (cyclosporine) [extracellular]
   Evidence: PMID 8361996, 8595701, 3276417, 1788988 Closed in the default model.

47. release of S-carboxy ibuprofen glucuronide into hepatic vein
   S-carboxy ibuprofen glucuronide [cytosol] -> S-carboxy ibuprofen glucuronide [extracellular]
   Evidence: PMID 9515184 Closed in the default model.

48. de-lactonization of cerivastatin-M31 to cerivastatin-M23 in hepatocytes
   H+ + H2O + SAH + cerivastatin-M31 -> SAM + cerivastatin-M23  (cytosol)
   Evidence: PMID 9172950, 11950779, 15801541 Closed in the default model.

49. efflux of cerivastatin-M23 into bile
   ATP [cytosol] + H2O [cytosol] + cerivastatin-M23 [cytosol] -> ADP [cytosol] + H+ [cytosol] + Pi [cytosol] + cerivastatin-M23 [extracellular]
   Genes: ABCG2

50. exit of cerivastatin-M23 into hepatic vein
   cerivastatin-M23 [cytosol] <-> cerivastatin-M23 [extracellular]
   Evidence: PMID 10976657

51. exit of deoxy-fluvastatin-dinor into hepatic vein for excretion in urine
   deoxy-fluvastatin-dinor [cytosol] -> deoxy-fluvastatin-dinor [extracellular]
   Evidence: PMID 8104114, 11368292 Closed in the default model.

52. efflux of N-desisopropyl-fluvastatin into bile for excretion into faeces
   ATP [cytosol] + H2O [cytosol] + N-desisopropyl-fluvastatin [cytosol] -> ADP [cytosol] + H+ [cytosol] + Pi [cytosol] + N-desisopropyl-fluvastatin [extracellular] Closed in the default model.

53. efflux of 31-O-Desmethyl,19-Hydroxy,37, 39-Epoxy-tacrolimus into bile
   ATP [cytosol] + H2O [cytosol] + 31-O-Desmethyl,19-Hydroxy,37, 39-Epoxy-tacrolimus [cytosol] -> ADP [cytosol] + H+ [cytosol] + Pi [cytosol] + 31-O-Desmethyl,19-Hydroxy,37, 39-Epoxy-tacrolimus [extracellular]
   Evidence: PMID 10348790, 17965516, 12190331, 7534100 Closed in the default model.

54. exit of 31-O-Desmethyl,19-Hydroxy,37, 39-Epoxy-tacrolimus into hepatic vein
   31-O-Desmethyl,19-Hydroxy,37, 39-Epoxy-tacrolimus [cytosol] -> 31-O-Desmethyl,19-Hydroxy,37, 39-Epoxy-tacrolimus [extracellular]
   Evidence: PMID 10348790, 17965516, 12190331, 7534100 Closed in the default model.

55. exit of des-isopropyl-dihydro-fluvastatin-tetranor-glucuronide into hepatic vein for excretion in urine
   des-isopropyl-dihydro-fluvastatin-tetranor-glucuronide [cytosol] -> des-isopropyl-dihydro-fluvastatin-tetranor-glucuronide [extracellular]
   Evidence: PMID 8104114, 11368292 Closed in the default model.

56. exit of des-isopropyl-dihydro-fluvastatin-tetranor into hepatic vein for excretion in urine
   des-isopropyl-dihydro-fluvastatin-tetranor [cytosol] -> des-isopropyl-dihydro-fluvastatin-tetranor [extracellular]
   Evidence: PMID 8104114, 11368292 Closed in the default model.

57. efflux of glucuronide-conjugate of 3-methoxy-acetaminophen into hepatic vein
   ATP [cytosol] + H2O [cytosol] + glucuronide-conjugate of 3-methoxy-acetaminophen [cytosol] -> ADP [cytosol] + H+ [cytosol] + Pi [cytosol] + glucuronide-conjugate of 3-methoxy-acetaminophen [extracellular]
   Evidence: PMID 1026559, 11215692 Closed in the default model.

58. efflux of glucuronide-thiomethyl-acetaminophen conjugate into hepatic vein
   ATP [cytosol] + H2O [cytosol] + glucuronide-thiomethyl-acetaminophen conjugate [cytosol] -> ADP [cytosol] + H+ [cytosol] + Pi [cytosol] + glucuronide-thiomethyl-acetaminophen conjugate [extracellular]
   Evidence: PMID 1026559, 11215692 Closed in the default model.

59. uptake of ibuprofen-R into hepatocytes
   urate [cytosol] + ibuprofen-R [extracellular] -> urate [extracellular] + ibuprofen-R [cytosol]
   Evidence: PMID 9918568, 21389119, 10462545, 18309312, 12883891 Closed in the default model.

60. thioesterification of ibuprofen_R in hepatocytes, EC 6.2.1.3
   ATP + CoA + ibuprofen-R -> AMP + PPi + ibuprofen-CoA-R form  (cytosol)
   Genes: ACSL1
   Evidence: PMID 10725307, 1859831, 8381432, 18988084

61. chiral conversion of R to S form of iburpofen in hepatocytes, EC 5.1.99.4
   ibuprofen-CoA-R form <-> ibuprofen-CoA-S form  (cytosol)
   Genes: AMACR
   Evidence: PMID 8381432, 19949916

62. hydrolysis of ibuprofen-CoA in hepatocytes, EC 3.1.2.2, 3.1.2.27, 3.1.2.-
   H2O + ibuprofen-CoA-S form -> CoA + H+ + ibuprofen-S  (cytosol)
   Genes: ACOT8 or ACOT2 or ACOT11 or ACOT4
   Evidence: PMID 9299485 Closed in the default model.

63. biliary excretion of ibuprofen from hepatocytes
   ATP [cytosol] + H2O [cytosol] + ibuprofen-S [cytosol] -> ADP [cytosol] + H+ [cytosol] + Pi [cytosol] + ibuprofen-S [extracellular]
   Evidence: PMID 20032540 Closed in the default model.

64. uptake of ibuprofen-S into hepatocytes
   urate [cytosol] + ibuprofen-S [extracellular] -> urate [extracellular] + ibuprofen-S [cytosol]
   Evidence: PMID 9918568, 21389119, 10462545, 18309312, 12883891 Closed in the default model.

65. IBUP_Sitr
   ibuprofen-S [cytosol] -> ibuprofen-S [endoplasmic reticulum] Closed in the default model.

66. glucuronidation of ibuprofen in hepatocytes, EC 2.4.1.17
   UDP-glucuronate + ibuprofen-S -> UDP + ibuprofen acyl glucuronide  (endoplasmic reticulum)
   Genes: UGT2B7 or UGT1A9 or UGT1A3
   Evidence: PMID 21862693, 11154740, 10836148, 20926620 Closed in the default model.

67. IBUPGLUCitr
   ibuprofen acyl glucuronide [endoplasmic reticulum] -> ibuprofen acyl glucuronide [cytosol] Closed in the default model.

68. release of iboprofen acyl glucuronides into the portal blood
   ATP [cytosol] + H2O [cytosol] + ibuprofen acyl glucuronide [cytosol] -> ADP [cytosol] + H+ [cytosol] + Pi [cytosol] + ibuprofen acyl glucuronide [extracellular]
   Evidence: PMID 19889793 Closed in the default model.

69. uptake of ibuprofen acyl glucuronide into hepatocytes
   ibuprofen acyl glucuronide [extracellular] -> ibuprofen acyl glucuronide [cytosol] Closed in the default model.

70. oxidation of S-ibuprofen to 1-hydroxy ibuprofen, EC 1.14.13.-
   H+ + NADPH + O2 + ibuprofen-S -> H2O + NADP+ + 1-hydroxy S-ibuprofen  (endoplasmic reticulum)
   Genes: CYP2C9
   Evidence: PMID 12296989 Closed in the default model.

71. glucuronidation of 1-hydroxy ibuprofen, EC 2.4.1.17
   UDP-glucuronate + 1-hydroxy S-ibuprofen -> UDP + 1-hydroxy S-ibuprofen-glucuronide  (endoplasmic reticulum)
   Genes: UGT2B7 or UGT1A9 or UGT1A3
   Evidence: PMID 9515184 Closed in the default model.

72. 1HIBUPGLUitr
   1-hydroxy S-ibuprofen-glucuronide [endoplasmic reticulum] -> 1-hydroxy S-ibuprofen-glucuronide [cytosol] Closed in the default model.

73. release of 1-hydroxy S-ibuprofen-glucuronide into hepatic vein
   1-hydroxy S-ibuprofen-glucuronide [cytosol] -> 1-hydroxy S-ibuprofen-glucuronide [extracellular]
   Evidence: PMID 9515184 Closed in the default model.

74. 1HIBUP_Sitr
   1-hydroxy S-ibuprofen [endoplasmic reticulum] -> 1-hydroxy S-ibuprofen [cytosol] Closed in the default model.

75. release of 1-hydroxy-ibuprofen into hepatic vein
   1-hydroxy S-ibuprofen [cytosol] -> 1-hydroxy S-ibuprofen [extracellular]
   Evidence: PMID 9515184 Closed in the default model.

76. oxidation of S-ibuprofen to 2-hydroxy-ibuprofen in heaptocytes, EC 1.14.13.-, 1.14.14.1
   H+ + NADPH + O2 + ibuprofen-S -> H2O + NADP+ + 2-hydroxy-S-ibuprofen  (endoplasmic reticulum)
   Genes: CYP2C9 or CYP2C8 or CYP3A4 or CYP2C19
   Evidence: PMID 9296349, 12296989, 18787056 Closed in the default model.

77. glucuronidation of S-2-hydroxy ibuprofen, EC 2.4.1.17
   UDP-glucuronate + 2-hydroxy-S-ibuprofen -> UDP + 2-hydroxy S-ibuprofen-glucuronide  (endoplasmic reticulum)
   Genes: UGT2B7 or UGT1A9 or UGT1A3
   Evidence: PMID 9515184 Closed in the default model.

78. 2HIBUPGLUC_Sitr
   2-hydroxy S-ibuprofen-glucuronide [endoplasmic reticulum] -> 2-hydroxy S-ibuprofen-glucuronide [cytosol] Closed in the default model.

79. release of 2-hydroxy S-ibuprofen-glucuronide into hepatic vein
   2-hydroxy S-ibuprofen-glucuronide [cytosol] -> 2-hydroxy S-ibuprofen-glucuronide [extracellular]
   Evidence: PMID 9515184 Closed in the default model.

80. 2HIBUP_Sitr
   2-hydroxy-S-ibuprofen [endoplasmic reticulum] -> 2-hydroxy-S-ibuprofen [cytosol] Closed in the default model.

81. release of S-2-hydroxy-ibuprofen into hepatic vein
   2-hydroxy-S-ibuprofen [cytosol] -> 2-hydroxy-S-ibuprofen [extracellular]
   Evidence: PMID 9515184 Closed in the default model.

82. oxidation of S-ibuprofen to 3-hydroxy-ibuprofen in heaptocytes, EC 1.14.13.-, 1.14.14.1
   H+ + NADPH + O2 + ibuprofen-S -> H2O + NADP+ + 3-hydroxy S-ibuprofen  (endoplasmic reticulum)
   Genes: CYP2C9 or CYP2C8 or CYP3A4 or CYP2C19
   Evidence: PMID 9296349, 18787056 Closed in the default model.

83. glucuronidation of S-3-hydroxy ibuprofen, EC 2.4.1.17
   UDP-glucuronate + 3-hydroxy S-ibuprofen -> UDP + 3-hydroxy S-ibuprofen-glucuronide  (endoplasmic reticulum)
   Genes: UGT2B7 or UGT1A9 or UGT1A3
   Evidence: PMID 9515184 Closed in the default model.

84. 3HIBUPGLUC_Sitr
   3-hydroxy S-ibuprofen-glucuronide [endoplasmic reticulum] -> 3-hydroxy S-ibuprofen-glucuronide [cytosol] Closed in the default model.

85. release of 3-hydroxy S-ibuprofen-glucuronide into hepatic vein
   3-hydroxy S-ibuprofen-glucuronide [cytosol] -> 3-hydroxy S-ibuprofen-glucuronide [extracellular]
   Evidence: PMID 9515184 Closed in the default model.

86. 3HIBUP_Sitr
   3-hydroxy S-ibuprofen [endoplasmic reticulum] -> 3-hydroxy S-ibuprofen [cytosol] Closed in the default model.

87. release of S-3-hydroxy-ibuprofen into hepatic vein
   3-hydroxy S-ibuprofen [cytosol] -> 3-hydroxy S-ibuprofen [extracellular]
   Evidence: PMID 9515184 Closed in the default model.

88. oxidation of S-3-hydroxy ibuprofen to S-carboxy ibuprofen, EC 1.14.13.-
   O2 + 3-hydroxy S-ibuprofen -> H+ + H2O + S-carboxy ibuprofen  (cytosol)
   Genes: CYP2C9
   Evidence: PMID 9515184, 12296989, 9296349 Closed in the default model.

89. release of S-carboxy ibuprofen into hepatic vein
   S-carboxy ibuprofen [cytosol] -> S-carboxy ibuprofen [extracellular]
   Evidence: PMID 9515184 Closed in the default model.

90. CARIBUP_Sitr
   S-carboxy ibuprofen [cytosol] -> S-carboxy ibuprofen [endoplasmic reticulum] Closed in the default model.

91. glucuronidation of S-carboxy ibuprofen, EC 2.4.1.17
   UDP-glucuronate + S-carboxy ibuprofen -> UDP + S-carboxy ibuprofen glucuronide  (endoplasmic reticulum)
   Genes: UGT2B7 or UGT1A9 or UGT1A3
   Evidence: PMID 9515184 Closed in the default model.

92. passive diffusion of ibuprofen_S
   ibuprofen-S [extracellular] -> ibuprofen-S [cytosol]
   Evidence: PMID 20726987 Closed in the default model.

93. taurine conjugation of S-ibuprofen
   taurine + ibuprofen-CoA-S form -> CoA + H+ + taurine conjugate of S-ibuprofen  (cytosol)

94. release of taurine conjugate of S-ibuprofen into hepatic vein
   taurine conjugate of S-ibuprofen [cytosol] <-> taurine conjugate of S-ibuprofen [extracellular]
   Evidence: PMID 9515184

95. passive diffusion of ibuprofen_R
   ibuprofen-R [extracellular] <-> ibuprofen-R [cytosol]
   Evidence: PMID 20726987

96. IBUP_Ritr
   ibuprofen-R [cytosol] -> ibuprofen-R [endoplasmic reticulum] Closed in the default model.

97. oxidation of R-ibuprofen to 2-hydroxy-ibuprofen in heaptocytes, EC 1.14.13.-, 1.14.14.1
   H+ + NADPH + O2 + ibuprofen-R -> H2O + NADP+ + 2-hydroxy-R-ibuprofen  (endoplasmic reticulum)
   Genes: CYP2C9 or CYP2C8 or CYP3A4 or CYP2C19
   Evidence: PMID 9296349, 18787056 Closed in the default model.

98. 2HIBUP_Ritr
   2-hydroxy-R-ibuprofen [endoplasmic reticulum] -> 2-hydroxy-R-ibuprofen [cytosol] Closed in the default model.

99. release of R-2-hydroxy-ibuprofen into hepatic vein
   2-hydroxy-R-ibuprofen [cytosol] -> 2-hydroxy-R-ibuprofen [extracellular]
   Evidence: PMID 9515184 Closed in the default model.

100. oxidation of R-ibuprofen to 3-hydroxy-ibuprofen in heaptocytes, EC 1.14.13.-, 1.14.14.1
   H+ + NADPH + O2 + ibuprofen-R -> H2O + NADP+ + 3-hydroxy R-ibuprofen  (endoplasmic reticulum)
   Genes: CYP2C9 or CYP2C8 or CYP3A4 or CYP2C19
   Evidence: PMID 9296349, 18787056 Closed in the default model.

101. 3HIBUP_Ritr
   3-hydroxy R-ibuprofen [endoplasmic reticulum] -> 3-hydroxy R-ibuprofen [cytosol] Closed in the default model.

102. release of R-3-hydroxy-ibuprofen into hepatic vein
   3-hydroxy R-ibuprofen [cytosol] -> 3-hydroxy R-ibuprofen [extracellular]
   Evidence: PMID 9515184 Closed in the default model.

103. oxidation of R-3-hydroxy ibuprofen to R-carboxy ibuprofen, EC 1.14.13.-
   O2 + 3-hydroxy R-ibuprofen -> H+ + H2O + R-carboxy ibuprofen  (cytosol)
   Genes: CYP2C9
   Evidence: PMID 9515184, 12296989, 9296349 Closed in the default model.

104. release of R-carboxy ibuprofen into hepatic vein
   R-carboxy ibuprofen [cytosol] -> R-carboxy ibuprofen [extracellular]
   Evidence: PMID 9515184 Closed in the default model.

105. uptake of Losartan-E3174 into hepatocytes via diffusion
   Losartan-E3174/ losartan-M6 [extracellular] -> Losartan-E3174/ losartan-M6 [cytosol]
   Evidence: PMID 16029066 Closed in the default model.

106. efflux of Losartan-N1-glucuronide into hepatic vein
   Losartan-N1-glucuronide [cytosol] -> Losartan-N1-glucuronide [extracellular]
   Evidence: PMID 9918907, 16029066, 9518174, 1352222 Closed in the default model.

107. efflux of Losartan-M1 into hepatic vein
   Losartan-M1 [cytosol] -> Losartan-M1 [extracellular]
   Evidence: PMID 9918907, 16029066, 9518174, 1352222 Closed in the default model.

108. efflux of Losartan-M2 into hepatic vein
   Losartan-M2 [cytosol] -> Losartan-M2 [extracellular]
   Evidence: PMID 9918907, 16029066, 9518174, 1352222 Closed in the default model.

109. efflux of Losartan-M4 (glucuronide derivative) into hepatic vein
   Losartan-M4 (glucuronide derivative) [cytosol] -> Losartan-M4 (glucuronide derivative) [extracellular]
   Evidence: PMID 9918907, 16029066, 9518174, 1352222 Closed in the default model.

110. efflux of Losartan-M5 into hepatic vein
   Losartan-M5 [cytosol] -> Losartan-M5 [extracellular]
   Evidence: PMID 9918907, 16029066, 9518174, 1352222 Closed in the default model.

111. uptake of Losartan-N2-glucuronide / Losartan-M7 into hepatocytes via diffusion
   Losartan-N2-glucuronide / Losartan-M7 [extracellular] -> Losartan-N2-glucuronide / Losartan-M7 [cytosol]
   Evidence: PMID 16029066 Closed in the default model.

112. efflux of N-desmethyl-rosuvastatin into bile
   ATP [cytosol] + H2O [cytosol] + N-desmethyl-rosuvastatin [cytosol] -> ADP [cytosol] + H+ [cytosol] + Pi [cytosol] + N-desmethyl-rosuvastatin [extracellular]
   Genes: ABCG2

113. oxidation of nifepine to nitropyridine metabolite in hepatocytes
   NADP+ + nifedipine -> H+ + NADPH + Nitropyridine metabolite of nifedipine  (cytosol)
   Evidence: PMID 3203042, 12814972, 3609112 Closed in the default model.

114. exit of nitropyridine metabolite of nifedipine into portal vein
   Nitropyridine metabolite of nifedipine [cytosol] -> Nitropyridine metabolite of nifedipine [extracellular]
   Evidence: PMID 3203042 Closed in the default model.

115. NFDNPYitr
   Nitropyridine metabolite of nifedipine [cytosol] -> Nitropyridine metabolite of nifedipine [endoplasmic reticulum] Closed in the default model.

116. demethylation of nitropyridine metabolite of nifedipine in hepatocytes
   SAH + Nitropyridine metabolite of nifedipine -> SAM + acid metabolite of nifedipine  (endoplasmic reticulum)
   Evidence: PMID 3203042, 12814972, 3609112 Closed in the default model.

117. oxidation of acid metabolite of nifedipine in hepatocytes, EC 1.14.13.-, 1.14.14.1
   H+ + NADPH + O2 + acid metabolite of nifedipine -> H2O + NADP+ + hydroxy metabolite of nifedipine  (endoplasmic reticulum)
   Genes: CYP3A5 or CYP3A4
   Evidence: PMID 3203042, 12814972, 3609112 Closed in the default model.

118. NFDOHitr
   hydroxy metabolite of nifedipine [endoplasmic reticulum] -> hydroxy metabolite of nifedipine [cytosol] Closed in the default model.

119. lactonization of hydroxy metabolite of nifedipine in hepatocytes
   H+ + hydroxy metabolite of nifedipine -> H2O + lactone form of nifedipine  (cytosol)
   Evidence: PMID 3203042, 12814972, 3609112 Closed in the default model.

120. exit of lactone form of nifedipine into portal vein
   lactone form of nifedipine [cytosol] -> lactone form of nifedipine [extracellular]
   Evidence: PMID 3203042 Closed in the default model.

121. exit of hydroxy metabolite of nifedipine into portal vein
   hydroxy metabolite of nifedipine [cytosol] -> hydroxy metabolite of nifedipine [extracellular]
   Evidence: PMID 3203042 Closed in the default model.

122. NFDACitr
   acid metabolite of nifedipine [endoplasmic reticulum] -> acid metabolite of nifedipine [cytosol] Closed in the default model.

123. exit of acid metabolite of nifedipine into portal vein
   acid metabolite of nifedipine [cytosol] -> acid metabolite of nifedipine [extracellular]
   Evidence: PMID 3203042 Closed in the default model.

124. efflux of pitavastatin-M3 into bile
   ATP [cytosol] + H2O [cytosol] + pitavastatin-M3 [cytosol] -> ADP [cytosol] + H+ [cytosol] + Pi [cytosol] + pitavastatin-M3 [extracellular]
   Genes: ABCG2

125. efflux of rosuvastatin-5S-lactone into bile
   ATP [cytosol] + H2O [cytosol] + rosuvastatin-5S-lactone [cytosol] -> ADP [cytosol] + H+ [cytosol] + Pi [cytosol] + rosuvastatin-5S-lactone [extracellular]
   Genes: ABCG2

126. conversion of lactone to open acid form of rosuvastatin, EC 3.1.1.81
   2 H2O + rosuvastatin-5S-lactone -> 2 H+ + rosuvastatin  (cytosol)
   Genes: PON3
   Evidence: PMID 14693307, 11256847, 22108655, 11950779, 15801541 Closed in the default model.

127. efflux of rosuvastatin by BCRP from the enterocytes into lumen
   ATP [cytosol] + H2O [cytosol] + rosuvastatin [cytosol] -> ADP [cytosol] + H+ [cytosol] + Pi [cytosol] + rosuvastatin [extracellular]
   Genes: ABCG2

128. uptake of rosuvastatin by enterocytes
   HCO3- [cytosol] + rosuvastatin [extracellular] <-> HCO3- [extracellular] + rosuvastatin [cytosol]
   Genes: SLCO1A2 or SLCO2B1

129. uptake of 3-hydroxy pravastatin by hepatocytes
   HCO3- [cytosol] + 3'-S-hydroxy-pravastatin [extracellular] <-> HCO3- [extracellular] + 3'-S-hydroxy-pravastatin [cytosol]
   Genes: SLCO1B1 or SLCO2B1
   Evidence: PMID 17177112

130. uptake of pitavastatin by enterocytes
   HCO3- [cytosol] + pitavastatin [extracellular] <-> HCO3- [extracellular] + pitavastatin [cytosol]
   Genes: SLCO1A2 or SLCO2B1

131. efflux of pitavastatin by BCRP from the enterocytes into lumen
   ATP [cytosol] + H2O [cytosol] + pitavastatin [cytosol] -> ADP [cytosol] + H+ [cytosol] + Pi [cytosol] + pitavastatin [extracellular]
   Genes: ABCG2

132. efflux of pitavastatin from enterocytes into portal blood
   pitavastatin [cytosol] -> pitavastatin [extracellular]
   Evidence: PMID 17721009, 17657716, 17086094 Closed in the default model.

133. PTVSTitr
   pitavastatin [cytosol] <-> pitavastatin [endoplasmic reticulum]

134. glucuronidation of pitavastatin in hepatocytes, EC 2.4.1.17
   2 UDP-glucuronate + pitavastatin -> 2 UDP + pitavastatin-glucuronide  (endoplasmic reticulum)
   Genes: UGT1A6 or UGT2B7 or UGT1A1 or UGT1A3 or UGT1A4
   Evidence: PMID 12519692, 15801541, 11950779 Closed in the default model.

135. spontaneous conversion of glucuronide to lactone form of pitavastatin in hepatocytes
   pitavastatin-glucuronide -> 2 glucuronate + pitavastatin-lactone  (endoplasmic reticulum)
   Evidence: PMID 12519692, 15801541, 11950779 Closed in the default model.

136. hydrolysis of latone to free acid form of pitavastatin in hepatocytes, EC 3.1.1.2
   2 H2O + pitavastatin-lactone -> 2 H+ + pitavastatin  (endoplasmic reticulum)
   Genes: PON3
   Evidence: PMID 12519692, 15801541, 11950779 Closed in the default model.

137. oxidation of pitavastatin to pitavastatin-M13 in hepatocytes, EC 1.14.13.-, 1.14.14.1
   H+ + NADPH + 2 O2 + pitavastatin -> H2O2 + NADP+ + pitavastatin-M13  (endoplasmic reticulum)
   Genes: CYP2C9 or CYP2C8
   Evidence: PMID 12519692, 10077432 Closed in the default model.

138. PTVSTM13itr
   pitavastatin-M13 [endoplasmic reticulum] -> pitavastatin-M13 [cytosol] Closed in the default model.

139. PTVSTM13te
   pitavastatin-M13 [cytosol] -> pitavastatin-M13 [extracellular] Closed in the default model.

140. oxidation of pitavastatin to pitavastatin-M3 in hepatocytes, EC 1.14.13.-
   O2 + pitavastatin -> 2 H2O + pitavastatin-M3  (endoplasmic reticulum)
   Genes: CYP3A4
   Evidence: PMID 12519692, 10077432

141. PTVSTM3itr
   pitavastatin-M3 [cytosol] <-> pitavastatin-M3 [endoplasmic reticulum]

142. PTVSTLACitr
   pitavastatin-lactone [endoplasmic reticulum] -> pitavastatin-lactone [cytosol] Closed in the default model.

143. exit of pravastatin-lactone into hepatic vein
   pitavastatin-lactone [cytosol] -> pitavastatin-lactone [extracellular]
   Evidence: PMID 12519692, 22356292 Closed in the default model.

144. efflux of 3-S-hydroxy-pravastatin into bile
   ATP [cytosol] + H2O [cytosol] + 3'-S-hydroxy-pravastatin [cytosol] -> ADP [cytosol] + H+ [cytosol] + Pi [cytosol] + 3'-S-hydroxy-pravastatin [extracellular]
   Genes: ABCC2 or ABCB11 or ABCG2
   Evidence: PMID 16714062, 17177112 Closed in the default model.

145. 3-hydroxy pravastatin exit into portal blood
   3'-S-hydroxy-pravastatin [cytosol] -> 3'-S-hydroxy-pravastatin [extracellular]
   Evidence: PMID 11192473 Closed in the default model.

146. 3HPVSCOAhc
   ATP + CoA + 3'-S-hydroxy-pravastatin -> AMP + PPi + 3'-S-hydroxy-pravastatin-CoA  (cytosol)

147. 3HPVSCOAitm
   3'-S-hydroxy-pravastatin-CoA [mitochondria] <-> 3'-S-hydroxy-pravastatin-CoA [cytosol]

148. 3HPVSCOAitx
   3'-S-hydroxy-pravastatin-CoA [cytosol] -> 3'-S-hydroxy-pravastatin-CoA [peroxisome] Closed in the default model.

Subsystem: Drug metabolism